Reactions with no subsystem in Enterococcus faecalis T11
Subsystem of AGORA2 Enterococcus faecalis T11, a genome-scale metabolic model of Enterococcus faecalis T11, version 2.01. It holds 16 reactions and 17 genes.

1. ATP synthase (four protons for one ATP), EC 3.6.3.14
   ADP [cytosol] + 4 proton [extracellular space] + hydrogenphosphate [cytosol] → ATP [cytosol] + Water [cytosol] + 3 proton [cytosol]
   Genes: EFMG_RS15235 and EFMG_RS15225 and unknown gene and EFMG_RS15230 and unknown genes and (EFMG_RS15220 or WP_002356559.1) and EFMG_RS15240 and unknown gene

2. cytochrome oxidase bd (ubiquinol-8: 2 protons), EC 1.10.3.14
   2 proton [cytosol] + 0.5 O2 [cytosol] + Ubiquinol-8 [cytosol] → Water [cytosol] + 2 proton [extracellular space] + Ubiquinone-8 [cytosol]
   Genes: 565640.5.1442.peg or 565640.5.1443.peg

3. Fe2 NAD oxidoreductase
   2 Fe2+ + proton + Nicotinamide adenine dinucleotide ⇌ 2 Fe3+ + Nicotinamide adenine dinucleotide - reduced  (cytosol)
   Genes: EFMG_RS05095

4. bio1
   0.0079397 10-Formyltetrahydrofolate + 0.0079397 2-Demethylmenaquinone 8 + 0.0079397 5-Methyltetrahydrofolate + 0.0079397 acyl carrier protein + 0.0018061 Peptidoglycan polymer (n subunits) + 0.0079397 Adenosylcobalamin + 0.0018061 Anteisoheptadecanoyllipoteichoic acid (n=24), linked, unsubstituted + 0.0018061 Anteisoheptadecanoyllipoteichoic acid (n=24), linked, N-acetyl-D-glucosamine + 0.0018061 Anteisoheptadecanoyllipoteichoic acid (n=24), linked, D-alanine substituted + 0.0018061 Anteisoheptadecanoyllipoteichoic acid (n=24), linked, glucose substituted + 0.26756 L-alanine + 0.0079397 S-Adenosyl-L-methionine + 0.1934 L-arginine + 0.14833 L-asparagine + 0.14833 L-aspartate + 41.2914 ATP + 0.0079397 calcium(2+) + 0.0079397 Chloride + 0.0085871 cardiolipin (tetraoctadecanoyl, n-C18:0) + 0.0085871 cardiolipin (14-methyl-hexadecanoyl, anteiso-C17) + 0.0085871 cardiolipin (15-methyl-hexadecanoyl, iso-C17) + 0.0079397 Coenzyme A + 0.0079397 Co2+ + 0.026124 CTP + 0.0079397 Cu2+ + 0.056954 L-cysteine + 0.016637 dATP + 0.01024 dCTP + 0.01024 dGTP + DNA replication + 0.016637 dTTP + 0.0079397 Flavin adenine dinucleotide oxidized + 0.0079397 Fe2+ + 0.0079397 Fe3+ + 0.261 L-glutamine + 0.261 L-glutamate + 0.40933 Glycine + 0.0018061 glycerol teichoic acid (n=45), linked, unsubstituted + 0.0018061 glycerol teichoic acid (n=45), linked, D-ala substituted + 0.0018061 glycerol teichoic acid (n=45), linked, glucose substituted + 0.0079397 Reduced glutathione + 0.042403 GTP + 41.257 proton + 0.081948 L-histidine + 0.0018061 Isoheptadecanoyllipoteichoic acid (n=24), linked, unsubstituted + 0.0018061 Isoheptadecanoyllipoteichoic acid (n=24), linked, N-acetyl-D-glucosamine + 0.0018061 Isoheptadecanoyllipoteichoic acid (n=24), linked, D-alanine substituted + 0.0018061 Isoheptadecanoyllipoteichoic acid (n=24), linked, glucose substituted + 0.27043 L-isoleucine + 0.0079397 potassium + 0.34746 L-leucine + 0.3237 L-lysine + 0.1135 L-methionine + 0.0079397 magnesium + 0.0079397 Mn2+ + 0.0079397 Menaquinone 8 + 0.0079397 Nicotinamide adenine dinucleotide + 0.0079397 Nicotinamide adenine dinucleotide phosphate + 0.0085871 phosphatidylethanolamine (dioctadecanoyl, n-C18:0) + 0.0085871 Phosphatidylethanolamine (14-methyl-hexadecanoyl, anteiso-C17) + 0.0085871 Phosphatidylethanolamine (15-methyl-hexadecanoyl, iso-C17) + 0.0085871 Phosphatidylglycerol (dioctadecanoyl, n-C18:0) + 0.0085871 Phosphatidylglycerol (14-methyl-hexadecanoyl, anteiso-C17) + 0.0085871 Phosphatidylglycerol (15-methyl-hexadecanoyl, iso-C17) + 0.17619 L-phenylalanine + 0.0079397 Protoheme + 0.16103 L-proline + Protein biosynthesis + 0.0079397 Putrescine + 0.0079397 Pyridoxal 5-phosphate + 0.0079397 Ubiquinone-8 + 0.0079397 Riboflavin + RNA transcription + 0.21675 L-serine + 0.0079397 Siroheme + 0.0079397 sulfate + 0.0079397 Spermidine + 0.0018061 Stearoyllipoteichoic acid (n=24), linked, unsubstituted + 0.0018061 Stearoyllipoteichoic acid (n=24), linked, N-acetyl-D-glucosamine + 0.0018061 Stearoyllipoteichoic acid (n=24), linked, D-alanine substituted + 0.0018061 Stearoyllipoteichoic acid (n=24), linked, glucose substituted + 0.0018061 minor teichoic acid (acetylgalactosamine glucose phosphate, n=30) + 0.0079397 5,6,7,8-Tetrahydrofolate + 0.0079397 Thiamine diphosphate + 0.18684 L-threonine + 0.054496 L-tryptophan + 0.11104 L-tyrosine + 0.0018061 Undecaprenyl diphosphate + 0.028225 UTP + 0.30772 L-valine + 0.0079397 Zinc → 0.0072242 Peptidoglycan polymer (n-1 subunits) + 41.257 ADP + 0.0079397 apoprotein + Produced biomass + 0.0079397 Cobinamide + 0.0079397 5,6-Dimethylbenzimidazole + 45.354 Water + 41.2491 hydrogenphosphate + 0.1849 Diphosphate  (cytosol)

5. flavin reductase (NAD), EC 1.5.1.36, 1.5.1.41
   proton + Nicotinamide adenine dinucleotide - reduced + Riboflavin → Nicotinamide adenine dinucleotide + Reduced riboflavin  (cytosol)
   Genes: EFMG_RS07795

6. frdo, EC 1.18.1.2
   Reduced ferredoxin + Nicotinamide adenine dinucleotide phosphate → Oxidized ferredoxin + proton + Nicotinamide adenine dinucleotide phosphate - reduced  (cytosol)
   Genes: WP_002368301.1

7. hydrogenase (ubiquinone-8: 2 protons), EC 1.12.99.6
   Hydrogen [cytosol] + 2 proton [cytosol] + Ubiquinone-8 [cytosol] → 2 proton [extracellular space] + Ubiquinol-8 [cytosol]
   Genes: unknown genes and EFMG_RS13535 and unknown genes

8. NADH dehydrogenase (ubiquinone-8 ), EC 1.6.5.3
   proton + Nicotinamide adenine dinucleotide - reduced + Ubiquinone-8 → Nicotinamide adenine dinucleotide + Ubiquinol-8  (cytosol)
   Genes: WP_002354747.1 or EFMG_RS05875 or EFMG_RS13505 or WP_002379580.1

9. NADH dehydrogenase (ubiquinone-8 & 3.5 protons), EC 1.6.5.3
   4.5 proton [cytosol] + Nicotinamide adenine dinucleotide - reduced [cytosol] + Ubiquinone-8 [cytosol] → 3.5 proton [extracellular space] + Nicotinamide adenine dinucleotide [cytosol] + Ubiquinol-8 [cytosol]
   Genes: WP_002361833.1

10. cytochrome oxidase bd (menaquinol-8: 2 protons), EC 1.10.3.12
   2 proton [cytosol] + Menaquinol 8 [cytosol] + 0.5 O2 [cytosol] → Water [cytosol] + 2 proton [extracellular space] + Menaquinone 8 [cytosol]
   Genes: 565640.5.1442.peg or 565640.5.1443.peg

11. NADH dehydrogenase (menaquinone-8 & 0 protons), EC 1.6.5.3
   proton + Menaquinone 8 + Nicotinamide adenine dinucleotide - reduced → Menaquinol 8 + Nicotinamide adenine dinucleotide  (cytosol)
   Genes: WP_002354747.1 or EFMG_RS05875 or EFMG_RS13505 or WP_002379580.1

12. Trimethylamine N-oxide reductase (menaquinol 8), EC 1.6.6.9
   proton + Menaquinol 8 + Trimethylamine N-oxide → Water + Menaquinone 8 + trimethylamine  (cytosol)

13. NADH dehydrogenase (menaquinone-8 & 2 protons), EC 1.6.5.3
   3 proton [cytosol] + Menaquinone 8 [cytosol] + Nicotinamide adenine dinucleotide - reduced [cytosol] → 2 proton [extracellular space] + Menaquinol 8 [cytosol] + Nicotinamide adenine dinucleotide [cytosol]
   Genes: WP_002361833.1

14. NADH dehydrogenase (demethylmenaquinone-8 & 2.8 protons), EC 1.6.5.3
   2-Demethylmenaquinone 8 [cytosol] + 3.8 proton [cytosol] + Nicotinamide adenine dinucleotide - reduced [cytosol] → 2-Demethylmenaquinol 8 [cytosol] + 2.8 proton [extracellular space] + Nicotinamide adenine dinucleotide [cytosol]
   Genes: WP_002361833.1

15. Trimethylamine N-oxide reductase (demethylmenaquinol 8), EC 1.6.6.9
   2-Demethylmenaquinol 8 + proton + Trimethylamine N-oxide → 2-Demethylmenaquinone 8 + Water + trimethylamine  (cytosol)

16. NADH dehydrogenase (demethylmenaquinone-8 & 0 protons), EC 1.6.5.3
   2-Demethylmenaquinone 8 + proton + Nicotinamide adenine dinucleotide - reduced → 2-Demethylmenaquinol 8 + Nicotinamide adenine dinucleotide  (cytosol)
   Genes: EFMG_RS05875 or WP_002354747.1 or WP_002379580.1 or EFMG_RS13505

Genes: EFMG_RS15235, EFMG_RS15225, EFMG_RS15230, EFMG_RS15220, WP_002356559.1, EFMG_RS15240, 565640.5.1442.peg, 565640.5.1443.peg, EFMG_RS05095, EFMG_RS07795, WP_002368301.1, EFMG_RS13535, WP_002354747.1, EFMG_RS05875, EFMG_RS13505, WP_002379580.1, WP_002361833.1